One subsystem of SRR22360830_bin.22 (ParkinsonLab/Chicken_microbiome), a genome-scale metabolic model of an organism or community that the file does not name: 3 reactions and 1 gene.
The model file names no subsystems; reactions are grouped by the subsystem or pathway that their identifiers have in BiGG, VMH, KEGG or MetaCyc, so a group may be only a fragment of its pathway.

1. Deoxyguanosine:orthophosphate ribosyltransferase, EC 2.4.2.2, 2.4.2.4
   Phosphate + Deoxyguanosine <-> deoxyribose-1-phosphate + Guanine  (cytosol)
   Genes: k141_56294_12759_13937

2. deoxyuridine:orthophosphate 2-deoxy-D-ribosyltransferase, EC 2.4.2.2, 2.4.2.4
   Phosphate + Deoxyuridine <-> deoxyribose-1-phosphate + Uracil  (cytosol)
   Genes: k141_56294_12759_13937

3. Deoxyinosine:orthophosphate ribosyltransferase, EC 2.4.2.2, 2.4.2.4
   Phosphate + Deoxyinosine <-> deoxyribose-1-phosphate + HYXN  (cytosol)
   Genes: k141_56294_12759_13937

Subsystem: guanine and guanosine salvage